Pyrimidine metabolism in an organism or community that the file does not name
Subsystem of SRR9205810.asm1 (Gibbons-Lab/2021_microbiome_course_data), a genome-scale metabolic model of an organism or community that the file does not name. It holds 17 reactions and 6 genes.
The model file names no subsystems; reactions are grouped by the subsystem or pathway that their identifiers have in BiGG, VMH, KEGG or MetaCyc, so a group may be only a fragment of its pathway.

- Cytidine + DATP => CMP + DADP + H+ in the cytosol. DATP:cytidine 5'-phosphotransferase (EC 2.7.1.48), encoded by k141_46_1.
- DATP + Uridine => DADP + H+ + UMP in the cytosol. DATP:uridine 5'-phosphotransferase (EC 2.7.1.48), encoded by k141_46_1.
- DCMP + H2O + H+ => DUMP + Ammonium in the cytosol. DCMP deaminase (EC 3.5.4.12), encoded by k141_56_118.
- Cytidine + DCTP => CMP + DCDP + H+ in the cytosol. DCTP:cytidine 5'-phosphotransferase (EC 2.7.1.48), encoded by k141_46_1.
- DCTP + Uridine => DCDP + H+ + UMP in the cytosol. DCTP:uridine 5'-phosphotransferase (EC 2.7.1.48), encoded by k141_46_1.
- Cytidine + DGTP => CMP + DGDP + H+ in the cytosol. DGTP:cytidine 5'-phosphotransferase (EC 2.7.1.48), encoded by k141_46_1.
- DGTP + Uridine => DGDP + H+ + UMP in the cytosol. DGTP:uridine 5'-phosphotransferase (EC 2.7.1.48), encoded by k141_46_1.
- 5,6-dihydrouracil + H2O => N-Carbamoyl-beta-alanine + H+ in the cytosol. Dihydropyrimidinase (EC 3.5.2.2), encoded by k141_2_12.
- Cytidine + DTTP => CMP + DTDP + H+ in the cytosol. DTTP:cytidine 5'-phosphotransferase (EC 2.7.1.48), encoded by k141_46_1.
- DTTP + Uridine => DTDP + H+ + UMP in the cytosol. DTTP:uridine 5'-phosphotransferase (EC 2.7.1.48), encoded by k141_46_1.
- Cytidine + DUTP <=> CMP + DUDP + H+ in the cytosol. DUTP:cytidine 5'-phosphotransferase (EC 2.7.1.48), encoded by k141_46_1.
- DUTP + Uridine => DUDP + H+ + UMP in the cytosol. DUTP:uridine 5'-phosphotransferase (EC 2.7.1.48), encoded by k141_46_1.
- Cytidine + UTP => CMP + H+ + UDP in the cytosol. UTP:cytidine 5'-phosphotransferase (EC 2.7.1.48), encoded by k141_46_1.
- Uridine + UTP => H+ + UDP + UMP in the cytosol. UTP:uridine 5'-phosphotransferase (EC 2.7.1.48), encoded by k141_46_1.
- Cytidine + ITP => CMP + H+ + IDP in the cytosol. ITP:cytidine 5'-phosphotransferase (EC 2.7.1.48), encoded by k141_46_1 or k141_47_32.
- H+ + IDP + Phosphoenolpyruvate => ITP + Pyruvate in the cytosol. Pyruvate kinase(5) (EC 2.7.1.40), encoded by k141_13_57 or k141_13_98.
- ITP + Uridine => H+ + IDP + UMP in the cytosol. Uridine kinase (ITP:Uridine) (EC 2.7.1.48), encoded by k141_46_1 or k141_47_32.

Genes: k141_46_1, k141_56_118, k141_2_12, k141_47_32, k141_13_57, k141_13_98